One subsystem of csv_conversion (SystemsBioinformatics/cbmpy), a genome-scale metabolic model of an organism or community that the file does not name: 3 reactions.
The model file names no subsystems; reactions are grouped by the subsystem or pathway that their identifiers have in BiGG, VMH, KEGG or MetaCyc, so a group may be only a fragment of its pathway.

1. valine transaminase, EC 2.6.1.42, 2.6.1.6
   2-Oxoglutarate + L-Valine ⇌ 3-Methyl-2-oxobutanoate + L-Glutamate  (cytosol)

2. leucine transaminase, EC 2.6.1.42, 2.6.1.6, 2.6.1.67
   2-Oxoglutarate + L-Leucine ⇌ 4-Methyl-2-oxopentanoate + L-Glutamate  (cytosol)

3. isoleucine transaminase, EC 2.6.1.42
   2-Oxoglutarate + L-Isoleucine ⇌ (S)-3-Methyl-2-oxopentanoate + L-Glutamate  (cytosol)

Subsystem: Valine, leucine, and isoleucine metabolism